A KEGG organism pathway
Organism: Pseudomonas syringae CC1557 (Prokaryotes > Bacteria > other Gammaproteobacteria > Pseudomonas)
Derived from the reference map by orthology, which does not show that the pathway is active here.

## Interactions and regulation (reference wiring, genes placed by orthology)
- N018_07925 [qseC]/N018_06785 [qseC] activates N018_07930 [qseB]/N018_06790 [qseB] and N018_09525 [kdpE] by phosphorylation.
- N018_24480 [crp]/N018_02840 [crp] induces expression of N018_24330 [zur].
- N018_21940 [toxJ] group (N018_21940 [toxJ], N018_14150 [toxJ], N018_14490 [toxJ], N018_14115 [toxJ]) induces expression of N018_03455 [ribA], ribD and N018_14120 [oprM]/N018_05105 [oprM].

## Genes
- N018_23230: RNA chaperone Hfq [K03666]
- N018_02690: anthranilate synthase subunit I [K01657; EC 4.1.3.27]
- N018_02820: anthranilate synthase subunit II [K01658; EC 4.1.3.27]
- N018_15740: MFS transporter [K18100; EC 2.4.1.-]
- N018_09635: phospho-2-dehydro-3-deoxyheptonate aldolase [K01626; EC 2.5.1.54]
- N018_07315: phospho-2-dehydro-3-deoxyheptonate aldolase [K01626; EC 2.5.1.54]
- N018_12010: phospho-2-dehydro-3-deoxyheptonate aldolase [K01626; EC 2.5.1.54]
- N018_07925: sensor histidine kinase [K07645; EC 2.7.13.3]
- N018_06785: sensor histidine kinase [K07645; EC 2.7.13.3]
- N018_07930: transcriptional regulator [K07666]
- N018_06790: transcriptional regulator [K07666]
- N018_09525: Fis family transcriptional regulator [K07667]
- N018_15305: ABC transporter substrate-binding protein [K02055]
- N018_18205: ABC transporter substrate-binding protein [K02055]
- N018_05845: hypothetical protein [K02055]
- N018_02330: ABC transporter substrate-binding protein [K02055]
- N018_10790: spermidine/putrescine ABC transporter substrate-binding protein [K02055]
- N018_02660: spermidine/putrescine ABC transporter substrate-binding protein [K02055]
- N018_15315: polyamine ABC transporter permease [K02053]
- N018_18220: ABC transporter permease [K02053]
- N018_02335: ABC transporter permease [K02053]
- N018_02340: ABC transporter permease [K02053]
- N018_10810: ABC transporter permease [K02053]
- N018_02670: polyamine ABC transporter permease [K02053]
- N018_15310: ABC transporter permease [K02054]
- N018_18215: ABC transporter permease [K02054]
- N018_10815: ABC transporter permease [K02054]
- N018_02665: polyamine ABC transporter substrate-binding protein [K02054]
- N018_15320: ABC transporter [K02052]
- N018_18225: spermidine/putrescine ABC transporter ATP-binding protein [K02052]
- N018_02655: spermidine/putrescine ABC transporter ATP-binding protein [K02052]
- N018_02345: iron ABC transporter substrate-binding protein [K02052]
- N018_10820: spermidine/putrescine ABC transporter ATPase [K02052]
- N018_23110: ABC transporter [K01999]
- N018_06295: amino acid ABC transporter substrate-binding protein [K01999]
- N018_23105: branched-chain amino acid transporter permease subunit LivH [K01997]
- N018_06290: branched-chain amino acid transporter permease subunit LivH [K01997]
- N018_23100: branched-chain amino acid ABC transporter permease [K01998]
- livM (N018_06285): leucine/isoleucine/valine transporter permease subunit [K01998]
- livG (N018_23095): amino acid ABC transporter ATP-binding protein [K01995]
- livG (N018_06280): amino acid ABC transporter ATP-binding protein [K01995]
- N018_23090: amino acid ABC transporter ATPase [K01996]
- N018_06275: amino acid ABC transporter ATPase [K01996]
- N018_06340: long-chain fatty acid--CoA ligase [K01897; EC 6.2.1.3]
- N018_06345: long-chain fatty acid--CoA ligase [K01897; EC 6.2.1.3]
- N018_24480: cyclic nucleotide-binding protein [K10914]
- N018_02840: transcriptional regulator [K10914]
- N018_24330: Fur family transcriptional regulator [K09823]
- N018_21940: LuxR family transcriptional regulator [K20330]
- N018_14150: LuxR family transcriptional regulator [K20330]
- N018_14490: LuxR family transcriptional regulator [K20330]
- N018_14115: LuxR family transcriptional regulator [K20330]
- N018_03455: GTP cyclohydrolase [K01497; EC 3.5.4.25]
- ribD (N018_03425): diaminohydroxyphosphoribosylaminopyrimidine deaminase [K11752; EC 3.5.4.26, 1.1.1.193]
- N018_14120: multidrug transporter [K18139]
- N018_05105: multidrug transporter [K18139]
- N018_14175: ABC transporter substrate-binding protein [K02035]
- N018_11765: ABC transporter substrate-binding protein [K02035]
- N018_10515: ABC transporter substrate-binding protein [K02035]
- N018_00885: ABC transporter substrate-binding protein [K02035]
- N018_14565: ABC transporter substrate-binding protein [K02035]
- N018_11905: ABC transporter substrate-binding protein [K02035]
- N018_14180: peptide ABC transporter [K02033]
- N018_11760: peptide ABC transporter permease [K02033]
- N018_10510: ABC transporter permease [K02033]
- N018_00890: ABC transporter permease [K02033]
- N018_14585: ABC transporter permease [K02033]
- N018_11910: ABC transporter permease [K02033]
- N018_12485: ABC transporter permease [K02033]
- N018_14185: glutathione ABC transporter permease GsiD [K02034]
- N018_11755: ABC transporter permease [K02034]
- N018_10505: peptide ABC transporter permease [K02034]
- N018_00895: DNA-directed RNA polymerase subunit alpha [K02034]
- N018_14580: peptide ABC transporter permease [K02034]
- N018_11915: DNA-directed RNA polymerase subunit alpha [K02034]
- N018_12480: ABC transporter permease [K02034]
- N018_11920: ABC transporter [K02031, K02032]
- N018_00900: ABC transporter [K02031, K02032]
- N018_11750: ABC transporter ATP-binding protein [K02031, K02032]
- dppD (N018_14165): peptide ABC transporter ATP-binding protein [K02031]
- N018_14575: peptide ABC transporter substrate-binding protein [K02031]
- N018_10500: peptide ABC transporter substrate-binding protein [K02031]
- N018_10495: ABC transporter ATP-binding protein [K02032]
- dppF (N018_14170): peptide ABC transporter ATP-binding protein [K02032]
- N018_14570: peptide ABC transporter ATP-binding protein [K02032]
- N018_25845: insertase [K03217]
- N018_02965: preprotein translocase subunit SecE [K03073]
- N018_04290: preprotein translocase subunit SecG [K03075]
- secY (N018_03130): preprotein translocase subunit SecY [K03076]
- N018_19550: preprotein translocase subunit YajC [K03210]
- secA (N018_04750): preprotein translocase subunit SecA [K03070; EC 7.4.2.8]
- N018_01720: cell division protein FtsY [K03110]
- N018_01045: preprotein translocase subunit SecB [K03071]
- N018_19285: signal recognition particle protein Srp54 [K03106; EC 3.6.5.4]

## Compounds on the reference map, across all species
Oxygen; Orthophosphate; Sulfate; Succinate semialdehyde; 4-Aminobutanoate; L-Noradrenaline; L-Adrenaline; L-Fucose; N-Butyryl-L-homoserine lactone; N-(3-Oxooctanoyl)homoserine lactone; N-Heptanoylhomoserine lactone; N-(3-Hydroxy-7-cis-tetradecenoyl)homoserine lactone; 2-Heptyl-3-hydroxy-quinolone; AI-2; 3',5'-Cyclic diGMP; CAI-1; N-Acyl-L-homoserine lactone; cis-11-Methyl-2-dodecenoic acid; 2-Heptyl-4(1H)-quinolone; N-(4-Coumaroyl)-L-homoserine lactone; (4S)-4-Hydroxy-5-phosphooxypentane-2,3-dione; N-(3-Hydroxybutanoyl)-L-homoserine lactone; N-Hexanoyl-L-homoserine lactone; N-(3-Oxohexanoyl)-L-homoserine lactone; N-Octanoyl-L-homoserine lactone; N-3-Hydroxyoctanoyl-L-homoserine lactone; N-3-Oxo-dodecanoyl-L-homoserine lactone; cis-2-Dodecenoic acid; AIP-1; CSP; CSP; Blp; SHP2; SHP3; cCF10; iCF10; cAD1; iAD1; ComX pheromone; PhrA pentapeptide; PhrC pentapeptide; PhrE pentapeptide; PhrF pentapeptide; PhrG pentapeptide; PhrH pentapeptide; PhrK pentapeptide; NprX peptide; PapR peptide; AIP-2; AIP-3; AIP-4; AgrD peptide; AgrD1 peptide; GBAP; R-THMF

The pathway described above: Quorum sensing - Pseudomonas syringae CC1557
KEGG pathway psyr02024
Class: Cellular Processes > Cellular community - prokaryotes

Quorum sensing (QS) is a regulatory system that allows bacteria to share information about cell density and adjust gene expression accordingly. All QS bacteria produce and release chemical signal molecules called autoinducers (AIs) that increase in concentration as a function of cell density. The most commonly studied AIs belong to one of the following three categories: acylated homoserine lactones, also referred to as AI-1, used by Gram-negative bacteria; peptide signals, used by Gram-positive bacteria; and AI-2, used by both Gram-negative and Gram-positive bacteria. QS can be divided into at least 4 steps: production of AIs by the bacterial cell; release of AIs, either actively or passively, into the surrounding environment; recognition of AIs by specific receptors; and leading to changes in gene regulation once they exceed a threshold concentration. The processes controlled by QS include virulence, competence, conjugation, antibiotic production, motility, sporulation, and biofilm formation.

## Related pathways
- Flagellar assembly
